One subsystem of 1108812.3 (emmamglass/ProbioticsAndWomensHealth), a genome-scale metabolic model of Mycobacterium longobardum: 16 reactions and 19 genes.
The model file names no subsystems; reactions are grouped by the subsystem or pathway that their identifiers have in BiGG, VMH, KEGG or MetaCyc, so a group may be only a fragment of its pathway.
Identifiers like mjd:JDM601_3608 are KEGG genes, often of other species, which seem to stand in for this genome's matching genes.

- Cortol + NAD <-> Urocortisol + NADH + H+ in the cytosol. Cortol:NAD+ oxidoreductase (EC 1.1.1.53), encoded by mjd:JDM601_3608 or src:M271_08610 or sch:Sphch_3501 or mdx:BTO20_21855 or mter:4434518_00102 or oek:FFI11_002515 or myv:G155_12965 or src:M271_12330 or mhib:MHIB_33520.
- Cortolone + NAD <-> Urocortisone + NADH + H+ in the cytosol. Cortolone:NAD+ oxidoreductase (EC 1.1.1.53), encoded by mjd:JDM601_3608 or src:M271_08610 or sch:Sphch_3501 or mdx:BTO20_21855 or mter:4434518_00102 or oek:FFI11_002515 or myv:G155_12965 or src:M271_12330 or mhib:MHIB_33520.
- 3alpha,20alpha,21-Trihydroxy-5beta-pregnane-11-one + NAD <-> 5beta-Pregnane-3alpha,21-diol-11,20-dione + NADH + H+ in the cytosol. 3Alpha,20Alpha,21-Trihydroxy-5Beta-Pregnane-11-One:Nad+ Oxidoreductase (EC 1.1.1.53), encoded by mjd:JDM601_3608 or src:M271_08610 or sch:Sphch_3501 or mdx:BTO20_21855 or mter:4434518_00102 or oek:FFI11_002515 or myv:G155_12965 or src:M271_12330 or mhib:MHIB_33520.
- Diol + NAD <-> 3alpha-Hydroxy-5beta-pregnane-20-one + NADH + H+ in the cytosol. Pregnanediol:NAD+ oxidoreductase (EC 1.1.1.53), encoded by mjd:JDM601_3608 or src:M271_08610 or sch:Sphch_3501 or mdx:BTO20_21855 or mter:4434518_00102 or oek:FFI11_002515 or myv:G155_12965 or src:M271_12330 or mhib:MHIB_33520.
- Cortodoxone + NADH + H+ <-> 17alpha,21-Dihydroxypregnenolone + NAD in the cytosol. 11-Deoxycortisol delta5-delat4-isomerase (EC 1.1.1.145, 5.3.3.1), encoded by mmin:MMIN_26770 or tcu:Tcur_1249 or nsl:BOX37_02335 or mxe:MYXE_41080 or mmin:MMIN_11880 or hne:HNE_1461.
- DHA + NAD <-> Androstenedione + NADH + H+ in the cytosol. 3Beta-Hydroxyandrost-5-En-17-One:Nad+ 3-Oxidoreductase/Delta5-Delta-4 Isomerase (EC 1.1.1.145, 5.3.3.1), encoded by mmin:MMIN_26770 or tcu:Tcur_1249 or nsl:BOX37_02335 or mxe:MYXE_41080 or mmin:MMIN_11880 or hne:HNE_1461.
- Testosterone + NADH + H+ <-> Androstenediol + NAD in the cytosol. Testosterone delta5-delat4-isomerase (EC 1.1.1.145, 5.3.3.1), encoded by mmin:MMIN_26770 or tcu:Tcur_1249 or nsl:BOX37_02335 or mxe:MYXE_41080 or mmin:MMIN_11880 or hne:HNE_1461.
- 4-Androsten-16alpha-ol-3,17-dione + NADH + H+ <-> 16alpha-Hydroxydehydroepiandrosterone + NAD in the cytosol. 16alpha-Hydroxyandrost-4-ene-3,17-dione delta5-delat4-isomerase (EC 1.1.1.145, 5.3.3.1), encoded by mmin:MMIN_26770 or tcu:Tcur_1249 or nsl:BOX37_02335 or mxe:MYXE_41080 or mmin:MMIN_11880 or hne:HNE_1461.
- Pregnenolone + NAD <-> Progesterone + NADH + H+ in the cytosol. Pregnenolone:NAD+ 3-oxidoreductase (EC 1.1.1.145, 5.3.3.1), encoded by mmin:MMIN_26770 or tcu:Tcur_1249 or nsl:BOX37_02335 or mxe:MYXE_41080 or mmin:MMIN_11880 or hne:HNE_1461.
- 5alpha-Pregnane-3,20-dione + NADP <-> NADPH + H+ + Progesterone in the cytosol. 5alpha-pregnane-3,20-dione:NADP+ 5-oxidoreductase (EC 1.3.1.22, 1.3.1.30), encoded by mmin:MMIN_05900 or mmin:MMIN_08290 or lla:L176238.
- Cortisol + NADH + H+ <-> 11beta,17alpha,21-Trihydroxypregnenolone + NAD in the cytosol. Cortisol delta5-delat4-isomerase (EC 1.1.1.145, 5.3.3.1), encoded by mmin:MMIN_26770 or tcu:Tcur_1249 or nsl:BOX37_02335 or mxe:MYXE_41080 or mmin:MMIN_11880 or hne:HNE_1461.
- 21-Hydroxypregnenolone + NAD <-> DOC + NADH + H+ in the cytosol. 21-Hydroxypregnenolone:NAD+ 3-oxidoreductase (EC 1.1.1.145, 5.3.3.1), encoded by mmin:MMIN_26770 or tcu:Tcur_1249 or nsl:BOX37_02335 or mxe:MYXE_41080 or mmin:MMIN_11880 or hne:HNE_1461.
- NADPH + H+ + DOC <-> Allopregnane-21-ol-3,20-dione + NADP in the cytosol. 5alpha-Dihydrodeoxycorticosterone:NADP+ 5-oxidoreductase (EC 1.3.1.30), encoded by mmin:MMIN_05900 or mmin:MMIN_08290 or lla:L176238.
- 17alpha-Hydroxypregnenolone + NAD <-> 17alpha-Hydroxyprogesterone + NADH + H+ in the cytosol. 17alpha-Hydroxypregnenolone:NAD+ 3-oxidoreductase (EC 1.1.1.145, 5.3.3.1), encoded by mmin:MMIN_26770 or tcu:Tcur_1249 or nsl:BOX37_02335 or mxe:MYXE_41080 or mmin:MMIN_11880 or hne:HNE_1461.
- 2-OH-Estradiol + S-Adenosyl-L-methionine <-> 2-Methoxyestradiol-17beta + S-Adenosyl-homocysteine + H+ in the cytosol. rxn03260 (EC 2.1.1.6), encoded by mjd:JDM601_1858.
- 2-Hydroxyestrone + S-Adenosyl-L-methionine <-> 2-Methoxyestrone + S-Adenosyl-homocysteine + H+ in the cytosol. S-Adenosyl-L-Methionine:2-Hydroxyestrone O-Methyltransferase (EC 2.1.1.6), encoded by mjd:JDM601_1858.

Genes: mjd:JDM601_3608, src:M271_08610, sch:Sphch_3501, mdx:BTO20_21855, mter:4434518_00102, oek:FFI11_002515, myv:G155_12965, src:M271_12330, mhib:MHIB_33520, mmin:MMIN_26770, tcu:Tcur_1249, nsl:BOX37_02335, mxe:MYXE_41080, mmin:MMIN_11880, hne:HNE_1461, mmin:MMIN_05900, mmin:MMIN_08290, lla:L176238, mjd:JDM601_1858

Subsystem: Steroid hormone biosynthesis